One subsystem of AGORA2 Klebsiella pneumoniae subsp rhinoscleris ATCC 13884, a genome-scale metabolic model of Klebsiella pneumoniae subsp rhinoscleris ATCC 13884, version 2.01: 19 reactions and 26 genes.
Reactions are grouped by the subsystem they have in other AGORA2 strains.

reaction | equation | compartment | EC | gene rule | PMID
CDPglucose 4,6-hydro-lyase | CDPglucose => CDP-4-dehydro-6-deoxy-D-glucose + Water | cytoplasm | 4.2.1.45 | WP_004142113.1 or BN1223_RS01090 | -
UDPglucosamine 4-epimerase | UDP-glucosamine <=> UDP-galactosamine | cytoplasm | - | BN1223_RS01220 | -
UDPgalactopyranose mutase | UDP-D-galactose(2-) => UDP-D-galacto-1,4-furanose | cytoplasm | 5.4.99.9 | BN1223_RS10240 or WP_020947299.1 | -
Phosphoacetylglucosamine Mutase | N-acetyl-D-glucosamine 6-phosphate(2-) <=> N-Acetyl-D-glucosamine 1-phosphate | cytoplasm | 5.4.2.3 | WP_004178550.1 or BN1223_RS18535 | -
UDP-N-Acetylglucosamine Diphosphorylase | N-Acetyl-D-glucosamine 1-phosphate + proton + UTP => Diphosphate + UDP-N-acetyl-alpha-D-glucosamine(2-) | cytoplasm | 2.7.7.23 | 667127.3.3278_5_4.peg | -
UDP-N-acetylglucosamine 2-epimerase | UDP-N-acetyl-alpha-D-glucosamine(2-) <=> UDP-N-acetyl-D-mannosamine | cytoplasm | 5.1.3.14 | BN1223_RS25650 | -
UDP-N-acetyl-D-mannosamine oxidoreductase | Water + 2 Nicotinamide adenine dinucleotide + UDP-N-acetyl-D-mannosamine => 3 proton + 2 Nicotinamide adenine dinucleotide - reduced + UDP-N-acetyl-D-mannosaminouronate | cytoplasm | 1.1.1.336 | WP_002883302.1 or BN1223_RS25645 | -
UDP-N-acetyl-D-glucosamine 2-epimerase (Hydrolysis) | Water + UDP-N-acetyl-alpha-D-glucosamine(2-) <=> N-acetyl-D-mannosamine + proton + UDP | cytoplasm | 3.2.1.183, 5.1.3.14, 5.1.3.7 | BN1223_RS25650 | -
N-acetylneuraminate synthase | N-acetyl-D-mannosamine + Water + Phosphoenolpyruvate => N-acetylneuraminate + hydrogenphosphate | cytoplasm | 2.5.1.56, 4.1.3.19 | WP_004144773.1 | -
N-Acetyl-D-Mannosamine Kinase | N-acetyl-D-mannosamine + ATP => N-acetyl-D-mannosamine 6-phosphate(2-) + ADP + proton | cytoplasm | 2.7.1.60 | BN1223_RS21440 | -
N-Acetylneuraminate 9-Phosphate Pyruvate-Lyase (Pyruvate-Phosphorylating) | N-acetyl-D-mannosamine 6-phosphate(2-) + Water + Phosphoenolpyruvate => N-Acetylneuraminate 9-phosphate + hydrogenphosphate | cytoplasm | 2.5.1.57 | WP_004144773.1 | -
N-acetylmannosamine 6-phosphate epimerase | N-acetyl-D-mannosamine 6-phosphate(2-) <=> N-acetyl-D-glucosamine 6-phosphate(2-) | cytoplasm | 5.1.3.9 | BN1223_RS06465 | -
N-Acetylglucosamine-6-Phosphate Deacetylase | N-acetyl-D-glucosamine 6-phosphate(2-) + Water => Acetate + D-Glucosamine 6-phosphate | cytoplasm | 3.5.1.25 | BN1223_RS01570 or WP_004142276.1 | -
Glucosamine-6-Phosphate Deaminase | D-Glucosamine 6-phosphate + Water => D-Fructose 6-phosphate + Ammonium | cytoplasm | 3.5.99.6 | WP_032451932.1 or WP_002894749.1 or BN1223_RS01565 or WP_002886766.1 | -
Glutamine-Fructose-6-Phosphate Transaminase | D-Fructose 6-phosphate + L-glutamine => D-Glucosamine 6-phosphate + L-glutamate | cytoplasm | 2.6.1.16 | 667127.3.3279.peg | -
N-Acetyl-D-mannosamine 6-phosphate hydrolase | N-acetyl-D-mannosamine + hydrogenphosphate <=> N-acetyl-D-mannosamine 6-phosphate(2-) + Water | cytoplasm | - | WP_002911505.1 | -
UDP-N-Acetylglucosamine 4-Epimerase | UDP-N-acetyl-alpha-D-glucosamine(2-) <=> UDP-N-acetyl-D-galactosamine(2-) | cytoplasm | 5.1.3.7 | BN1223_RS01220 or BN1223_RS01220 | -
UDP-N-acetylglucosamine acyltransferase | (R)-3-Hydroxytetradecanoyl-[acyl-carrier protein] + UDP-N-acetyl-alpha-D-glucosamine(2-) <=> acyl carrier protein + UDP-3-O-(3-hydroxytetradecanoyl)-N-acetylglucosamine | cytoplasm | 2.3.1.129 | WP_004178647.1 or BN1223_RS19625 | -
UDP-N-acetylglucosamine 1-carboxyvinyltransferase (EC 2.5.1.7) | Phosphoenolpyruvate + UDP-N-acetyl-alpha-D-glucosamine(2-) <=> hydrogenphosphate + UDP-N-acetyl-3-O-(1-carboxyvinyl)-D-glucosamine | cytoplasm | 2.5.1.7 | BN1223_RS06610 or WP_004144908.1 | -

Genes: WP_004178550.1, BN1223_RS18535, WP_004144773.1, BN1223_RS01570, WP_004142276.1, BN1223_RS06465, BN1223_RS21440, WP_002911505.1, WP_004142113.1, BN1223_RS01090, BN1223_RS01220, WP_032451932.1, WP_002894749.1, BN1223_RS01565, WP_002886766.1, 667127.3.3279.peg, WP_002883302.1, BN1223_RS25645, BN1223_RS25650, WP_004178647.1, BN1223_RS19625, BN1223_RS06610, WP_004144908.1, 667127.3.3278_5_4.peg, BN1223_RS10240, WP_020947299.1

Subsystem: Aminosugar metabolism